Glutamate metabolism in Enterococcus faecium 9730357 1
Subsystem of AGORA2 Enterococcus faecium 9730357 1, a genome-scale metabolic model of Enterococcus faecium 9730357 1, version 2.01. It holds 6 reactions and 6 genes.

- D-Glutamate <=> L-glutamate in the cytosol. glutamate racemase (EC 5.1.1.3), encoded by 1157430.3.2182.peg.
- 2-Oxoglutarate + L-alanine <=> L-glutamate + Pyruvate in the cytosol. L-Alanine Transaminase (EC 2.6.1.2), encoded by 1157430.3.2299.peg.
- ATP + L-glutamate + Ammonium => ADP + L-glutamine + H+ + phosphate in the cytosol. Glutamine Synthetase (EC 6.3.1.2), encoded by 1157430.3.1131_18.peg.
- L-glutamine + H2O => L-glutamate + Ammonium in the cytosol. glutaminase (EC 1.4.1.13, 1.4.7.1, 3.5.1.2, 3.5.1.38, 4.3.3.6, 6.3.4.2, 6.3.5.2, 6.3.5.4, 6.3.5.5), encoded by 1157430.3.2002.peg.
- L-glutamate + H+ => 4-Aminobutanoate + CO2 in the cytosol. Glutamate Decarboxylase (EC 4.1.1.15), encoded by SGA_RS05310.
- L-glutamate + H2O + NADP+ <=> 2-Oxoglutarate + H+ + NADPH + Ammonium in the cytosol. glutamate dehydrogenase (NADP) (EC 1.4.1.4), encoded by 1157430.3.1728_8.peg.